One subsystem of Faecimonas_sp017886705_corn_gapFilled_adapted (ParkinsonLab/Chicken_microbiome), a genome-scale metabolic model of an organism or community that the file does not name: 63 reactions and 5 genes.

reaction | equation | compartment | EC | gene rule | PMID
Butanoate:CoA ligase (AMP-forming) | ATP + CoA + Butyrate => PPi + H+ + AMP + Butyryl-CoA | cytosol | 6.2.1.2, 6.2.1.3 | k141_183_36281_34605 or k141_199_17642_19291 | -
Palmitate:CoA ligase (AMP-forming) | ATP + CoA + Palmitate => PPi + H+ + AMP + Palmitoyl-CoA | cytosol | 6.2.1.2, 6.2.1.3 | k141_183_36281_34605 or k141_199_17642_19291 | -
FACOAL140(ISO) | ATP + CoA + fa1 => PPi + AMP + fa1coa | cytosol | 6.2.1.2, 6.2.1.3 | k141_183_36281_34605 or k141_199_17642_19291 | -
FACOAL150(anteiso) | ATP + CoA + fa4 => PPi + AMP + fa4coa | cytosol | 6.2.1.2, 6.2.1.3 | k141_183_36281_34605 or k141_199_17642_19291 | -
FACOAL150(ISO) | ATP + CoA + fa3 => PPi + AMP + fa3coa | cytosol | 6.2.1.2, 6.2.1.3 | k141_183_36281_34605 or k141_199_17642_19291 | -
FACOAL160(ISO) | ATP + CoA + fa6 => PPi + AMP + fa6coa | cytosol | 6.2.1.2, 6.2.1.3 | k141_183_36281_34605 or k141_199_17642_19291 | -
FACOAL170(anteiso) | ATP + CoA + fa12 => PPi + AMP + fa12coa | cytosol | 6.2.1.2, 6.2.1.3 | k141_183_36281_34605 or k141_199_17642_19291 | -
FACOAL170(ISO) | ATP + CoA + fa11 => PPi + AMP + fa11coa | cytosol | 6.2.1.2, 6.2.1.3 | k141_183_36281_34605 or k141_199_17642_19291 | -
(3R)-3-Hydroxybutanoyl-[acyl-carrier-protein] hydro-lyase | D-3-Hydroxyhexanoyl-[acp] <=> H2O + (2E)-Hexenoyl-[acp] | cytosol | 2.3.1.85, 2.3.1.86 | k141_183_36281_34605 or k141_199_17654_19330 | -
Hexanoyl-[acyl-carrier protein]:oxoacyl- and enoyl-reducing and thioester-hydrolysing) | H+ + NADPH + (2E)-Hexenoyl-[acp] => NADP + Hexanoyl-ACP | cytosol | 2.3.1.86, 2.3.1.85 | k141_183_36281_34605 or k141_199_17654_19330 or k141_200_15253_16068 | -
hexanoyl-[acyl-carrier protein]:malonyl-[acyl-carrier-protein] C-acyltransferase (decarboxylating) | H+ + Hexanoyl-ACP + Malonyl-acyl-carrierprotein- => CO2 + 3-oxooctanoyl-acp + ACP | cytosol | 2.3.1.85, 2.3.1.86 | k141_183_36281_34605 or k141_199_17654_19330 | -
(3R)-3-Hydroxyoctanoyl-[acyl-carrier-protein]:NADP+ oxidoreductase | NADP + (R)-3-Hydroxyoctanoyl-[acyl-carrier protein] <=> H+ + NADPH + 3-oxooctanoyl-acp | cytosol | 2.3.1.85, 2.3.1.86 | k141_183_36281_34605 or k141_199_17654_19330 | -
(3R)-3-Hydroxypalmitoyl-[acyl-carrier-protein] hydro-lyase | R-3-hydroxypalmitoyl-acyl-carrierprotein- <=> H2O + (2E)-Hexadecenoyl-[acp] | cytosol | 2.3.1.85, 2.3.1.86 | k141_183_36281_34605 or k141_199_17654_19330 | -
trans hexadecenoyl-[acp] reductase (NADPH, B-specific) | H+ + NADPH + (2E)-Hexadecenoyl-[acp] <=> NADP + Palmitoyl-ACP | cytosol | 1.3.1.10, 1.3.1.104, 1.3.1.39 | k141_200_15253_16068 | -
(3R)-3-Hydroxybutanoyl-[acyl-carrier-protein] hydro-lyase | (R)-3-Hydroxyoctanoyl-[acyl-carrier protein] => H2O + (2E)-Octenoyl-[acp] | cytosol | 2.3.1.85, 2.3.1.86 | k141_183_36281_34605 or k141_199_17654_19330 | -
Octanoyl-[acyl-carrier protein]:malonyl-CoA C-acyltransferase(decarboxylating, oxoacyl- and enoyl-reducing and thioester-hydrolysing) | H+ + NADPH + (2E)-Octenoyl-[acp] => NADP + Octanoyl-ACP | cytosol | 2.3.1.86, 2.3.1.85 | k141_183_36281_34605 or k141_199_17654_19330 or k141_200_15253_16068 | -
Octanoyl-[acyl-carrier protein]:malonyl-[acyl-carrier-protein] C-acyltransferase (decarboxylating) | H+ + Octanoyl-ACP + Malonyl-acyl-carrierprotein- => CO2 + 3-oxodecanoyl-acp + ACP | cytosol | 2.3.1.85, 2.3.1.86 | k141_183_36281_34605 or k141_199_17654_19330 | -
(3R)-3-Hydroxydecanoyl-[acyl-carrier-protein]:NADP+ oxidoreductase | H+ + NADPH + 3-oxodecanoyl-acp => NADP + (R)-3-Hydroxydecanoyl-[acyl-carrier protein] | cytosol | 2.3.1.85, 2.3.1.86 | k141_183_36281_34605 or k141_199_17654_19330 | -
(3R)-3-Hydroxybutanoyl-[acyl-carrier-protein] hydro-lyase | (R)-3-Hydroxydecanoyl-[acyl-carrier protein] <=> H2O + (2E)-Decenoyl-[acp] | cytosol | 2.3.1.85, 2.3.1.86 | k141_183_36281_34605 or k141_199_17654_19330 | -
fatty-acyl-ACP hydrolase | H2O + Octanoyl-ACP => H+ + ACP + octanoate | cytosol | 3.1.2.14 | - | -
octanoyl-CoA ligase | ATP + CoA + octanoate => PPi + H+ + AMP + Octanoyl-CoA | cytosol | 6.2.1.2, 6.2.1.3 | k141_183_36281_34605 or k141_199_17642_19291 | -
(3R)-3-Hydroxypalmitoyl-[acyl-carrier-protein] hydro-lyase | HMA <=> H2O + (2E)-Tetradecenoyl-[acp] | cytosol | 2.3.1.85, 2.3.1.86 | k141_183_36281_34605 or k141_199_17654_19330 | -
(3R)-3-Hydroxypalmitoyl-[acyl-carrier-protein]:NADP+ oxidoreductase | NADP + R-3-hydroxypalmitoyl-acyl-carrierprotein- <=> H+ + NADPH + 3-oxohexadecanoyl-acp | cytosol | 2.3.1.85, 2.3.1.86 | k141_183_36281_34605 or k141_199_17654_19330 | -
(3R)-3-Hydroxyhexanoyl-[acyl-carrier-protein]:NADP+ oxidoreductase | NADP + D-3-Hydroxyhexanoyl-[acp] <=> H+ + NADPH + 3-Oxohexanoyl-[acp] | cytosol | 2.3.1.85, 2.3.1.86 | k141_183_36281_34605 or k141_199_17654_19330 | -
(3R)-3-Hydroxybutanoyl-[acyl-carrier protein]:NADP+ oxidoreductase | NADP + (R)-3-Hydroxybutanoyl-[acyl-carrier protein] <=> H+ + NADPH + Acetoacetyl-ACP | cytosol | 2.3.1.85, 2.3.1.86 | k141_183_36281_34605 or k141_199_17654_19330 | -
(3R)-3-Hydroxydodecanoyl-[acyl-carrier-protein]:NADP+ oxidoreductase | NADP + D-3-Hydroxydodecanoyl-[acp] <=> H+ + NADPH + 3-oxododecanoyl-acp | cytosol | 2.3.1.85, 2.3.1.86 | k141_183_36281_34605 or k141_199_17654_19330 | -
(3R)-3-Hydroxytetradecanoyl-[acyl-carrier-protein]:NADP+ oxidoreductase | NADP + HMA <=> H+ + NADPH + 3-oxotetradecanoyl-acp | cytosol | 2.3.1.85, 2.3.1.86 | k141_183_36281_34605 or k141_199_17654_19330 | -
Tetradecanoyl-[acyl-carrier protein]:malonyl-[acyl-carrier-protein] C-acyltransferase (decarboxylating) | H+ + Myristoyl-ACP + Malonyl-acyl-carrierprotein- => CO2 + 3-oxohexadecanoyl-acp + ACP | cytosol | 2.3.1.85, 2.3.1.86 | k141_183_36281_34605 or k141_199_17654_19330 | -
butyryl-[acyl-carrier protein]:malonyl-[acyl-carrier-protein] C-acyltransferase (decarboxylating) | H+ + Butyryl-ACP + Malonyl-acyl-carrierprotein- => CO2 + 3-Oxohexanoyl-[acp] + ACP | cytosol | 2.3.1.85, 2.3.1.86 | k141_183_36281_34605 or k141_199_17654_19330 | -
Acyl-[acyl-carrier-protein]:malonyl-[acyl-carrier-protein] C-acyltransferase (decarboxylating) | H+ + Malonyl-acyl-carrierprotein- + Acetyl-ACP => CO2 + Acetoacetyl-ACP + ACP | cytosol | 2.3.1.85, 2.3.1.86 | k141_183_36281_34605 or k141_199_17654_19330 | -
Decanoyl-[acyl-carrier protein]:malonyl-[acyl-carrier-protein] C-acyltransferase (decarboxylating) | H+ + Decanoyl-ACP + Malonyl-acyl-carrierprotein- => CO2 + 3-oxododecanoyl-acp + ACP | cytosol | 2.3.1.85, 2.3.1.86 | k141_183_36281_34605 or k141_199_17654_19330 | -
Dodecanoyl-[acyl-carrier protein]: malonyl-CoA C-acyltransferase(decarboxylating, oxoacyl- and enoyl-reducing and thioester-hydrolysing) | H+ + NADPH + (2E)-Dodecenoyl-[acp] => NADP + Dodecanoyl-ACP | cytosol | 2.3.1.86, 2.3.1.85 | k141_183_36281_34605 or k141_199_17654_19330 or k141_200_15253_16068 | -
dodecanoyl-[acyl-carrier-protein]:malonyl-[acyl-carrier-protein] C-acyltransferase (decarboxylating) | H+ + Dodecanoyl-ACP + Malonyl-acyl-carrierprotein- => CO2 + 3-oxotetradecanoyl-acp + ACP | cytosol | 2.3.1.85, 2.3.1.86 | k141_183_36281_34605 or k141_199_17654_19330 | -
Dodecanoyl-[acyl-carrier-protein] hydrolase | H2O + Dodecanoyl-ACP => H+ + ACP + ddca | cytosol | 3.1.2.21 | k141_214_99372_101537 | -
acyl-coenzyme A ligase | ATP + CoA + ddca => PPi + H+ + AMP + Lauroyl-CoA | cytosol | 6.2.1.2, 6.2.1.3 | k141_183_36281_34605 or k141_199_17642_19291 | -
Acyl-[acyl-carrier protein]:NADP+ oxidoreductase (A-specific) | H+ + NADPH + trans-2,3-Dehydroacyl-[acyl-carrier protein] => NADP + Acyl-[acyl-carrier protein] | cytosol | 1.3.1.10, 1.3.1.104, 1.3.1.39 | k141_200_15253_16068 | -
fatty-acyl-ACP hydrolase | H2O + Decanoyl-ACP => H+ + ACP + Decanoate | cytosol | 3.1.2.14 | - | -
fatty-acid--CoA ligase (decanoate), peroxisomal | ATP + CoA + Decanoate => PPi + H+ + AMP + Decanoyl-CoA | cytosol | 6.2.1.2, 6.2.1.3 | k141_183_36281_34605 or k141_199_17642_19291 | -
fatty-acyl-ACP hydrolase | H2O + Myristoyl-ACP => H+ + ACP + Myristic acid | cytosol | 3.1.2.14 | - | -
acyl-coenzyme A ligase | ATP + CoA + Myristic acid => PPi + H+ + AMP + Myristoyl-CoA | cytosol | 6.2.1.2, 6.2.1.3 | k141_183_36281_34605 or k141_199_17642_19291 | -
fatty-acid-CoA ligase (decanoate transport via vectoral Co-A coupling) | ATP [cytosol] + CoA [cytosol] + H+ [extracellular space] + Decanoate [extracellular space] => PPi [cytosol] + 2 H+ [cytosol] + AMP [cytosol] + Decanoyl-CoA [cytosol] | several | 6.2.1.2, 6.2.1.3 | k141_183_36281_34605 or k141_199_17642_19291 | -
fatty-acid-CoA ligase (dodecanoate transport via vectoral Co-A coupling) | ATP [cytosol] + CoA [cytosol] + H+ [extracellular space] + ddca [extracellular space] => PPi [cytosol] + 2 H+ [cytosol] + AMP [cytosol] + Lauroyl-CoA [cytosol] | several | 6.2.1.2, 6.2.1.3 | k141_183_36281_34605 or k141_199_17642_19291 | -
fatty-acid-CoA ligase (tetradecanoate transport via vectoral Co-A coupling) | ATP [cytosol] + CoA [cytosol] + H+ [extracellular space] + Myristic acid [extracellular space] => PPi [cytosol] + 2 H+ [cytosol] + AMP [cytosol] + Myristoyl-CoA [cytosol] | several | 6.2.1.2, 6.2.1.3 | k141_183_36281_34605 or k141_199_17642_19291 | -
fatty-acid-CoA ligase (tetradecenoate transport via vectoral Co-A coupling) | ATP [cytosol] + CoA [cytosol] + H+ [extracellular space] + tetradecenoate [extracellular space] => PPi [cytosol] + H+ [cytosol] + AMP [cytosol] + Tetradecenoyl-CoA [cytosol] | several | 6.2.1.2, 6.2.1.3 | k141_183_36281_34605 or k141_199_17642_19291 | -
fatty-acid-CoA ligase (hexadecanoate transport via vectoral Co-A coupling) | ATP [cytosol] + CoA [cytosol] + H+ [extracellular space] + Palmitate [extracellular space] => PPi [cytosol] + 2 H+ [cytosol] + AMP [cytosol] + Palmitoyl-CoA [cytosol] | several | 6.2.1.2, 6.2.1.3 | k141_183_36281_34605 or k141_199_17642_19291 | -
fatty-acid-CoA ligase (hexadecenoate transport via vectoral Co-A coupling) | ATP [cytosol] + CoA [cytosol] + H+ [extracellular space] + hexadecenoate [extracellular space] => PPi [cytosol] + H+ [cytosol] + AMP [cytosol] + Hexadecenoyl-CoA [cytosol] | several | 6.2.1.2, 6.2.1.3 | k141_183_36281_34605 or k141_199_17642_19291 | -
fatty-acid-CoA ligase (octadecanoate transport via vectoral Co-A coupling) | ATP [cytosol] + CoA [cytosol] + H+ [extracellular space] + ocdca [extracellular space] => PPi [cytosol] + 2 H+ [cytosol] + AMP [cytosol] + strcoa [cytosol] | several | 6.2.1.2, 6.2.1.3 | k141_183_36281_34605 or k141_199_17642_19291 | -
fatty-acid-CoA ligase (octadecenoate transport via vectoral Co-A coupling) | ATP [cytosol] + CoA [cytosol] + H+ [extracellular space] + octadecenoate [extracellular space] => PPi [cytosol] + H+ [cytosol] + AMP [cytosol] + Octadecenoyl-CoA [cytosol] | several | 6.2.1.2, 6.2.1.3 | k141_183_36281_34605 or k141_199_17642_19291 | -
fatty-acid-CoA ligase (hexanoate transport via vectoral Co-A coupling) | ATP [cytosol] + CoA [cytosol] + H+ [extracellular space] + Hexanoate [extracellular space] => PPi [cytosol] + 2 H+ [cytosol] + AMP [cytosol] + Hexanoyl-CoA [cytosol] | several | 6.2.1.2, 6.2.1.3 | k141_183_36281_34605 or k141_199_17642_19291 | -
fatty-acid-CoA ligase (octanoate transport via vectoral Co-A coupling) | ATP [cytosol] + CoA [cytosol] + H+ [extracellular space] + octanoate [extracellular space] => PPi [cytosol] + 2 H+ [cytosol] + AMP [cytosol] + Octanoyl-CoA [cytosol] | several | 6.2.1.2, 6.2.1.3 | k141_183_36281_34605 or k141_199_17642_19291 | -
fatty-acid--CoA ligase (octadecynoate) | ATP + CoA + octadecynoate => PPi + AMP + Octadecynoyl-CoA | cytosol | 6.2.1.2, 6.2.1.3 | k141_183_36281_34605 or k141_199_17642_19291 | -
fatty-acyl-ACP hydrolase | H2O + Octadecanoyl-ACP => H+ + ACP + ocdca | cytosol | 3.1.2.14 | - | -
acyl-coenzyme A ligase | ATP + CoA + ocdca => PPi + H+ + AMP + strcoa | cytosol | 6.2.1.2, 6.2.1.3 | k141_183_36281_34605 or k141_199_17642_19291 | -
fatty-acid--CoA ligase (Iso-C16:1) | ATP + CoA + Fatty acid (Iso-C16:1) <=> PPi + H+ + AMP + Iso-C16:1 CoA | cytosol | 6.2.1.2, 6.2.1.3 | k141_183_36281_34605 or k141_199_17642_19291 | -
fatty-acid--CoA ligase (anteiso-C17:1) | ATP + CoA + Fatty acid (Anteiso-C17:1) <=> PPi + H+ + AMP + Anteiso-C17:1 CoA | cytosol | 6.2.1.2, 6.2.1.3 | k141_183_36281_34605 or k141_199_17642_19291 | -
fatty-acid--CoA ligase (Iso-C17:1) | ATP + CoA + Fatty acid (Iso-C17:1) <=> PPi + H+ + AMP + Iso-C17:1 CoA | cytosol | 6.2.1.2, 6.2.1.3 | k141_183_36281_34605 or k141_199_17642_19291 | -
fatty-acid--CoA ligase (Iso-C14:0) | ATP + CoA + fa1 => PPi + AMP + Iso-C14:0 CoA | cytosol | 6.2.1.2, 6.2.1.3 | k141_183_36281_34605 or k141_199_17642_19291 | -
fatty-acid--CoA ligase (anteiso-C15:0) | ATP + CoA + fa4 => PPi + AMP + Anteiso-C15:0 CoA | cytosol | 6.2.1.2, 6.2.1.3 | k141_183_36281_34605 or k141_199_17642_19291 | -
fatty-acid--CoA ligase (Iso-C15:0) | ATP + CoA + fa3 => PPi + AMP + Iso-C15:0 CoA | cytosol | 6.2.1.2, 6.2.1.3 | k141_183_36281_34605 or k141_199_17642_19291 | -
fatty-acid--CoA ligase (Iso-C16:0) | ATP + CoA + fa6 => PPi + AMP + Iso-C16:0 CoA | cytosol | 6.2.1.2, 6.2.1.3 | k141_183_36281_34605 or k141_199_17642_19291 | -
fatty-acid--CoA ligase (Iso-C17:0) | ATP + CoA + fa11 => PPi + AMP + Iso-C17:0 CoA | cytosol | 6.2.1.2, 6.2.1.3 | k141_183_36281_34605 or k141_199_17642_19291 | -
acyl coa transferase (c18:1(c9)) | ATP + CoA + Oleate => PPi + H+ + AMP + cis-octadec-9-enoyl-coa | cytosol | 6.2.1.2, 6.2.1.3 | k141_183_36281_34605 or k141_199_17642_19291 | -
RXN-9548 | H2O + Stearoyl-[acyl-carrier protein] => H+ + ACP + ocdca | cytosol | 3.1.2.14 | - | -

Genes: k141_183_36281_34605, k141_199_17642_19291, k141_199_17654_19330, k141_200_15253_16068, k141_214_99372_101537

Subsystem: PWY-8279